# Galactose metabolism - Moraxella sp. K23
KEGG pathway morx00052
Organism: Moraxella sp. K23 (Prokaryotes > Bacteria > other Gammaproteobacteria > Moraxella)
Genes are placed on KEGG's reference pathway by orthology. The organism may not use every step.
Only part of this genome's gene assignments is listed here.
Class: Metabolism > Carbohydrate metabolism

[Reactions]
- UDP-alpha-D-galactose <=> UDP-glucose. UDP-glucose <=> UDP-alpha-D-galactose (R00291, EC 5.1.3.2). Catalysed by UDP-glucose 4-epimerase: galE (MOXK23_18230).
- D-Glucose 1-phosphate <=> UDP-glucose. UTP + D-Glucose 1-phosphate <=> Diphosphate + UDP-glucose (R00289, EC 2.7.7.9). Catalysed by UTP--glucose-1-phosphate uridylyltransferase: galU (MOXK23_18260).
